One subsystem of SGB_010 (petemeng/metagenomics-best-practices), a genome-scale metabolic model of an organism or community that the file does not name: 4 reactions and 5 genes.

- Phosphoenolpyruvate + Sulfite => (2R)-Phosphosulfolactate in the cytosol. (2R)-O-phospho-3-sulfolactate sulfo-lyase (EC 4.4.1.19), encoded by SGB_010__k141_34457_35.
- H2O + (2R)-Phosphosulfolactate => Phosphate + (2R)-3-Sulfolactate in the cytosol. (R)-2-phospho-3-sulfolactate phosphohydrolase (EC 3.1.3.71), encoded by SGB_010__k141_19177_86.
- NAD + (2R)-3-Sulfolactate <=> H+ + NADH + 3-Sulfopyruvate in the cytosol. (R)-2-hydroxyacid:NAD+ oxidoreductase (EC 1.1.1.337), encoded by SGB_010__k141_47662_6.
- H+ + 3-Sulfopyruvate => CO2 + Sulfoacetaldehyde in the cytosol. sulfopyruvate carboxy-lyase (EC 4.1.1.79), encoded by SGB_010__k141_34457_33 and SGB_010__k141_34457_34.

Genes: SGB_010__k141_34457_33, SGB_010__k141_34457_34, SGB_010__k141_19177_86, SGB_010__k141_47662_6, SGB_010__k141_34457_35

Subsystem: coenzyme M biosynthesis I